One subsystem of NP_bin_29_pep (JianfengLiu1/Biohydrogen_GEMs_iMeta), a genome-scale metabolic model of an organism or community that the file does not name: 23 reactions and 11 genes.
The model file names no subsystems; reactions are grouped by the subsystem or pathway that their identifiers have in BiGG, VMH, KEGG or MetaCyc, so a group may be only a fragment of its pathway.

1. D-alanine-D-alanine ligase (reversible), EC 6.3.2.4
   2 D-Alanine + ATP <=> ADP + D-Alanyl-D-alanine + H+ + Phosphate  (cytosol)
   Genes: NP_bin_29_GM000794

2. UDP-N-acetylmuramoyl-L-alanyl-D-glutamyl-meso-2,6-diaminopimeloyl-D-alanyl-D-alanine synthetase, EC 6.3.2.10
   D-Alanyl-D-alanine + ATP + UDP-N-acetylmuramoyl-L-alanyl-D-gamma-glutamyl-meso-2,6-diaminopimelate => ADP + H+ + Phosphate + UDP-N-acetylmuramoyl-L-alanyl-D-glutamyl-meso-2,6-diaminopimeloyl-D-alanyl-D-alanine  (cytosol)
   Genes: NP_bin_29_GM000955

3. Phospho-N-acetylmuramoyl-pentapeptide-transferase (meso-2,6-diaminopimelate), EC 2.7.8.13
   Undecaprenyl phosphate + UDP-N-acetylmuramoyl-L-alanyl-D-glutamyl-meso-2,6-diaminopimeloyl-D-alanyl-D-alanine => Undecaprenyl-diphospho-N-acetylmuramoyl-L-alanyl-D-glutamyl-meso-2,6-diaminopimeloyl-D-alanyl-D-alanine + UMP  (cytosol)
   Genes: NP_bin_29_GM000954

4. UDP-N-acetylglucosamine-N-acetylmuramyl-(pentapeptide)pyrophosphoryl-undecaprenol N-acetylglucosamine transferase, EC 2.4.1.227
   UDP-N-acetyl-D-glucosamine + Undecaprenyl-diphospho-N-acetylmuramoyl-L-alanyl-D-glutamyl-meso-2,6-diaminopimeloyl-D-alanyl-D-alanine => H+ + Undecaprenyl-diphospho-N-acetylmuramoyl-(N-acetylglucosamine)-L-ala-D-glu-meso-2,6-diaminopimeloyl-D-ala-D-ala + UDP  (cytosol)
   Genes: NP_bin_29_GM000623

5. Fatty-acid-CoA thioesterase (octadecenoate)
   H2O + Octadecenoyl-CoA (n-C18:1CoA) => CoA + H+ + Octadecenoate (n-C18:1)  (cytosol)

6. Fatty-acid-CoA thioesterase (hexanoate)
   H2O + Hexanoyl-CoA (n-C6:0CoA) => CoA + H+ + Hexanoate (n-C6:0)  (cytosol)

7. Fatty-acid-CoA ligase (dodecanoate transport via vectoral Co-A coupling)
   ATP [cytosol] + CoA [cytosol] + Dodecanoate (n-C12:0) [periplasm] + H+ [periplasm] => AMP [cytosol] + Dodecanoyl-CoA (n-C12:0CoA) [cytosol] + H+ [cytosol] + Diphosphate [cytosol]

8. Fatty-acid-CoA thioesterase (dodecanoate), EC 3.1.2.2
   Dodecanoyl-CoA (n-C12:0CoA) + H2O => CoA + Dodecanoate (n-C12:0) + H+  (cytosol)

9. Acyl-[acyl-carrier-protein] synthetase  (n-C12:0), EC 6.2.1.
   Acyl carrier protein + ATP + Dodecanoate (n-C12:0) => AMP + Dodecanoyl-ACP (n-C12:0ACP) + Diphosphate  (cytosol)

10. Fatty-acid-CoA ligase (hexadecenoate transport via vectoral Co-A coupling)
   ATP [cytosol] + CoA [cytosol] + H+ [periplasm] + Hexadecenoate (n-C16:1) [periplasm] => AMP [cytosol] + H+ [cytosol] + Hexadecenoyl-CoA (n-C16:1CoA) [cytosol] + Diphosphate [cytosol]

11. Fatty-acid-CoA thioesterase (hexadecenoate)
   H2O + Hexadecenoyl-CoA (n-C16:1CoA) => CoA + H+ + Hexadecenoate (n-C16:1)  (cytosol)

12. Acyl-[acyl-carrier-protein] synthetase  (n-C16:1)
   Acyl carrier protein + ATP + Hexadecenoate (n-C16:1) => AMP + Cis-hexadec-9-enoyl-[acyl-carrier protein] (n-C16:1) + Diphosphate  (cytosol)

13. Glucosamine-1-phosphate N-acetyltransferase, EC 2.3.1.157, 2.3.1.4
   Acetyl-CoA + D-Glucosamine 1-phosphate => N-Acetyl-D-glucosamine 1-phosphate + CoA + H+  (cytosol)
   Genes: NP_bin_29_GM000868

14. UDP-N-acetylglucosamine diphosphorylase, EC 2.7.7.23
   N-Acetyl-D-glucosamine 1-phosphate + H+ + UTP => Diphosphate + UDP-N-acetyl-D-glucosamine  (cytosol)
   Genes: NP_bin_29_GM000868

15. UDP-N-acetylglucosamine 1-carboxyvinyltransferase, EC 2.5.1.7
   Phosphoenolpyruvate + UDP-N-acetyl-D-glucosamine => Phosphate + UDP-N-acetyl-3-O-(1-carboxyvinyl)-D-glucosamine  (cytosol)
   Genes: NP_bin_29_GM000348 or NP_bin_29_GM000952

16. UDP-N-acetylenolpyruvoylglucosamine reductase, EC 1.3.1.98
   H+ + NADPH + UDP-N-acetyl-3-O-(1-carboxyvinyl)-D-glucosamine => NADP+ + UDP-N-acetylmuramate  (cytosol)
   Genes: NP_bin_29_GM000316

17. UDP-N-acetylmuramoyl-L-alanine synthetase, EC 6.3.2.8
   L-Alanine + ATP + UDP-N-acetylmuramate => ADP + H+ + Phosphate + UDP-N-acetylmuramoyl-L-alanine  (cytosol)
   Genes: NP_bin_29_GM001509

18. UDP-N-acetylmuramoyl-L-alanyl-D-glutamate synthetase, EC 6.3.2.9
   ATP + D-Glutamate + UDP-N-acetylmuramoyl-L-alanine => ADP + H+ + Phosphate + UDP-N-acetylmuramoyl-L-alanyl-D-glutamate  (cytosol)
   Genes: NP_bin_29_GM000040

19. UDP-N-acetylmuramoyl-L-alanyl-D-glutamyl-meso-2,6-diaminopimelate synthetase, EC 6.3.2.13
   Meso-2,6-Diaminoheptanedioate + ATP + UDP-N-acetylmuramoyl-L-alanyl-D-glutamate => ADP + H+ + Phosphate + UDP-N-acetylmuramoyl-L-alanyl-D-gamma-glutamyl-meso-2,6-diaminopimelate  (cytosol)

20. Phosphoglucosamine mutase, EC 5.4.2.10
   D-Glucosamine 1-phosphate <=> D-Glucosamine 6-phosphate  (cytosol)

21. Undecaprenyl-diphosphatase
   H2O + Undecaprenyl diphosphate => H+ + Phosphate + Undecaprenyl phosphate  (cytosol)
   Genes: NP_bin_29_GM001359

22. Undecaprenyl-diphosphatase (periplasm)
   H2O + Undecaprenyl diphosphate => H+ + Phosphate + Undecaprenyl phosphate  (extracellular space)
   Genes: NP_bin_29_GM001359

23. Glutamine-fructose-6-phosphate transaminase, EC 2.6.1.16
   D-Fructose 6-phosphate + L-Glutamine => D-Glucosamine 6-phosphate + L-Glutamate  (cytosol)

Subsystem: Cell Envelope Biosynthesis